glycogen degradation II in Betaproteobacteria bacterium
Subsystem of Betaproteobacteria_bacterium (AuReMe/HoloInteract), a genome-scale metabolic model of Betaproteobacteria bacterium. It holds 3 reactions and 4 genes.

reaction | equation | compartment | EC | gene rule | PMID
glycogen/starch/alpha-glucan phosphorylase | a glycogen + phosphate → an α-limit dextrin + α-D-glucopyranose 1-phosphate | cytosol | - | IPN24_01160 | -
alpha-D-glucose phosphate-specific phosphoglucomutase | α-D-glucopyranose 1-phosphate ⇌ D-glucopyranose 6-phosphate | cytosol | - | (IPN24_18760) or (IPN24_13825) or (IPN24_01255) | -
glycogen/starch/alpha-glucan phosphorylase | a debranched α-limit dextrin + phosphate → α-D-glucopyranose 1-phosphate | cytosol | - | IPN24_01160 | -